bin_022 (David-Lee86/min-com-choc): inulin degradation
Organism: an organism or community that the file does not name
3 reactions and 1 gene.

1. RXN-22585
   difructose anhydride III + H2O -> inulobiose  (cytosol)

2. RXN-22587
   inulobiose + H2O -> 2 D-fructofuranose  (cytosol)
   Genes: bin_022_contig31_10854_11516_+

3. (2->1)-beta-D-fructan lyase (alpha-D-fructofuranose-beta-D-fructofuranose-1,2':2,3'-dianhydride-forming)
   an inulin -> an inulin + difructose anhydride III  (cytosol)